Fatty acid biosynthesis in Escherichia coli 97 0264
Subsystem of AGORA2 Escherichia coli 97 0264, a genome-scale metabolic model of Escherichia coli 97 0264, version 2.01. It holds 3 reactions and 2 genes.

1. 3-Hydroxy-OPC4-CoA :NAD+ Oxidoreductase
   3-Hydroxy-OPC4-CoA + NAD+ <=> 3-Oxo-OPC4-CoA + H+ + NADH  (cytosol)
   Genes: EC970264_RS01775 or EC970264_RS14730

2. 3-Hydroxy-OPC6-CoA:NAD+ Oxidoreductase
   3-Hydroxy-OPC6-CoA + NAD+ <=> 3-Oxo-OPC6-CoA + H+ + NADH  (cytosol)
   Genes: EC970264_RS14730 or EC970264_RS01775

3. 3-Hydroxy-OPC8-CoA:NAD+ Oxidoreductase
   3-Hydroxy-OPC8-CoA + NAD+ <=> 3-Oxo-OPC8-CoA + H+ + NADH  (cytosol)
   Genes: EC970264_RS01775 or EC970264_RS14730